Transport, Inner Membrane in an organism or community that the file does not name (part 1 of 2)
Subsystem of SRR9220471.asm1 (Gibbons-Lab/2021_microbiome_course_data), a genome-scale metabolic model of an organism or community that the file does not name. It holds 201 reactions and 96 genes.
The model file names no subsystems; reactions are grouped by the subsystem or pathway that their identifiers have in BiGG, VMH, KEGG or MetaCyc, so a group may be only a fragment of its pathway.

reaction | equation | compartment | EC | gene rule | PMID
12DGR140tipp: 1,2 diacylglycerol transport via flipping (periplasm to cytoplasm, n-C14:0) | 1,2-Diacyl-sn-glycerol (ditetradecanoyl, n-C14:0) [periplasm] -> 1,2-Diacyl-sn-glycerol (ditetradecanoyl, n-C14:0) [cytosol] | several | - | - | -
12DGR141tipp: 1,2 diacylglycerol transport via flipping (periplasm to cytoplasm, n-C14:1) | 1,2-Diacyl-sn-glycerol (ditetradec-7-enoyl, n-C14:1) [periplasm] -> 1,2-Diacyl-sn-glycerol (ditetradec-7-enoyl, n-C14:1) [cytosol] | several | - | - | -
12DGR160tipp: 1,2 diacylglycerol transport via flipping (periplasm to cytoplasm, n-C16:0) | 1,2-Diacyl-sn-glycerol (dihexadecanoyl, n-C16:0) [periplasm] -> 1,2-Diacyl-sn-glycerol (dihexadecanoyl, n-C16:0) [cytosol] | several | - | - | -
12DGR161tipp: 1,2 diacylglycerol transport via flipping (periplasm to cytoplasm, n-C16:1) | 1,2-Diacyl-sn-glycerol (dihexadec-9-enoyl, n-C16:1) [periplasm] -> 1,2-Diacyl-sn-glycerol (dihexadec-9-enoyl, n-C16:1) [cytosol] | several | - | - | -
12DGR180tipp: 1,2 diacylglycerol transport via flipping (periplasm to cytoplasm, n-C18:0) | 1,2-Diacyl-sn-glycerol (dioctadecanoyl, n-C18:0) [periplasm] -> 1,2-Diacyl-sn-glycerol (dioctadecanoyl, n-C18:0) [cytosol] | several | - | - | -
12DGR181tipp: 1,2 diacylglycerol transport via flipping (periplasm to cytoplasm, n-C18:1) | 1,2-Diacyl-sn-glycerol (dioctadec-11-enoyl, n-C18:1) [periplasm] -> 1,2-Diacyl-sn-glycerol (dioctadec-11-enoyl, n-C18:1) [cytosol] | several | - | - | -
25DKGLCNt2rpp: 2 5 diketo D gluconate transport via proton symport  reversible  periplasm | 2,5-diketo-D-gluconate [periplasm] + H+ [periplasm] -> 2,5-diketo-D-gluconate [cytosol] + H+ [cytosol] | several | - | - | -
2AGPE120tipp: 2-Acyl-sn-glycero-3-phosphoethanolamine (n-C12:0) transporter via facilitated diffusion (periplasm) | 2-Acyl-sn-glycero-3-phosphoethanolamine (n-C12:0) [periplasm] -> 2-Acyl-sn-glycero-3-phosphoethanolamine (n-C12:0) [cytosol] | several | - | - | -
2AGPE140tipp: 2-Acyl-sn-glycero-3-phosphoethanolamine (n-C14:0) transporter via facilitated diffusion (periplasm) | 2-Acyl-sn-glycero-3-phosphoethanolamine (n-C14:0) [periplasm] -> 2-Acyl-sn-glycero-3-phosphoethanolamine (n-C14:0) [cytosol] | several | - | - | -
2AGPE141tipp: 2-Acyl-sn-glycero-3-phosphoethanolamine (n-C14:1) transporter via facilitated diffusion (periplasm) | 2-Acyl-sn-glycero-3-phosphoethanolamine (n-C14:1) [periplasm] -> 2-Acyl-sn-glycero-3-phosphoethanolamine (n-C14:1) [cytosol] | several | - | - | -
2AGPE160tipp: 2-Acyl-sn-glycero-3-phosphoethanolamine (n-C16:0) transporter via facilitated diffusion (periplasm) | 2-Acyl-sn-glycero-3-phosphoethanolamine (n-C16:0) [periplasm] -> 2-Acyl-sn-glycero-3-phosphoethanolamine (n-C16:0) [cytosol] | several | - | - | -
2AGPE161tipp: 2-Acyl-sn-glycero-3-phosphoethanolamine (n-C16:1) transporter via facilitated diffusion (periplasm) | 2-Acyl-sn-glycero-3-phosphoethanolamine (n-C16:1) [periplasm] -> 2-Acyl-sn-glycero-3-phosphoethanolamine (n-C16:1) [cytosol] | several | - | - | -
2AGPE180tipp: 2-Acyl-sn-glycero-3-phosphoethanolamine (n-C18:0) transporter via facilitated diffusion (periplasm) | 2-Acyl-sn-glycero-3-phosphoethanolamine (n-C18:0) [periplasm] -> 2-Acyl-sn-glycero-3-phosphoethanolamine (n-C18:0) [cytosol] | several | - | - | -
2AGPE181tipp: 2-Acyl-sn-glycero-3-phosphoethanolamine (n-C18:1) transporter via facilitated diffusion (periplasm) | 2-Acyl-sn-glycero-3-phosphoethanolamine (n-C18:1) [periplasm] -> 2-Acyl-sn-glycero-3-phosphoethanolamine (n-C18:1) [cytosol] | several | - | - | -
2AGPG120tipp: 2-Acyl-sn-glycero-3-phosphoglycerol (n-C12:0) transporter via facilitated diffusion (periplasm) | 2-Acyl-sn-glycero-3-phosphoglycerol (n-C12:0) [periplasm] -> 2-Acyl-sn-glycero-3-phosphoglycerol (n-C12:0) [cytosol] | several | - | - | -
2AGPG140tipp: 2-Acyl-sn-glycero-3-phosphoglycerol (n-C14:0) transporter via facilitated diffusion (periplasm) | 2-Acyl-sn-glycero-3-phosphoglycerol (n-C14:0) [periplasm] -> 2-Acyl-sn-glycero-3-phosphoglycerol (n-C14:0) [cytosol] | several | - | - | -
2AGPG141tipp: 2-Acyl-sn-glycero-3-phosphoglycerol (n-C14:1) transporter via facilitated diffusion (periplasm) | 2-Acyl-sn-glycero-3-phosphoglycerol (n-C14:1) [periplasm] -> 2-Acyl-sn-glycero-3-phosphoglycerol (n-C14:1) [cytosol] | several | - | - | -
2AGPG160tipp: 2-Acyl-sn-glycero-3-phosphoglycerol (n-C16:0) transporter via facilitated diffusion (periplasm) | 2-Acyl-sn-glycero-3-phosphoglycerol (n-C16:0) [periplasm] -> 2-Acyl-sn-glycero-3-phosphoglycerol (n-C16:0) [cytosol] | several | - | - | -
2AGPG161tipp: 2-Acyl-sn-glycero-3-phosphoglycerol (n-C16:1) transporter via facilitated diffusion (periplasm) | 2-Acyl-sn-glycero-3-phosphoglycerol (n-C16:1) [periplasm] -> 2-Acyl-sn-glycero-3-phosphoglycerol (n-C16:1) [cytosol] | several | - | - | -
2AGPG180tipp: 2-Acyl-sn-glycero-3-phosphoglycerol (n-C18:0) transporter via facilitated diffusion (periplasm) | 2-Acyl-sn-glycero-3-phosphoglycerol (n-C18:0) [periplasm] -> 2-Acyl-sn-glycero-3-phosphoglycerol (n-C18:0) [cytosol] | several | - | - | -
2AGPG181tipp: 2-Acyl-sn-glycero-3-phosphoglycerol (n-C18:1) transporter via facilitated diffusion (periplasm) | 2-Acyl-sn-glycero-3-phosphoglycerol (n-C18:1) [periplasm] -> 2-Acyl-sn-glycero-3-phosphoglycerol (n-C18:1) [cytosol] | several | - | - | -
3OXOADPt_pp: 3OXOADPt LPAREN pp RPAREN | 3-Oxoadipate [periplasm] + H+ [periplasm] -> 3-Oxoadipate [cytosol] + H+ [cytosol] | several | - | k141_21_448 | -
3_4DHBZ1t_pp: 3,4DHBZ1t LPAREN pp RPAREN | 3,4-Dihydroxybenzoate [periplasm] + H+ [periplasm] -> 3,4-Dihydroxybenzoate [cytosol] + H+ [cytosol] | several | - | k141_15_99 | -
4OXPTNtpp: 4 Oxopentanoate transport via Na symport | 4 Oxopentanoate [periplasm] + Sodium [periplasm] -> 4 Oxopentanoate [cytosol] + Sodium [cytosol] | several | - | - | -
5DGLCNt2rpp: 5-Dehydro-D-gluconate transport via proton symport, reversible (periplasm) | 5-Dehydro-D-gluconate [periplasm] + H+ [periplasm] -> 5-Dehydro-D-gluconate [cytosol] + H+ [cytosol] | several | - | k141_19_233 | -
ABUTt2pp: 4-aminobutyrate transport in via proton symport (periplasm) | 4-Aminobutanoate [periplasm] + H+ [periplasm] -> 4-Aminobutanoate [cytosol] + H+ [cytosol] | several | - | k141_19_332 | -
ACGAptspp: N-Acetyl-D-glucosamine transport via PEP:Pyr PTS  (periplasm) | N-Acetyl-D-glucosamine [periplasm] + Phosphoenolpyruvate [cytosol] -> N-Acetyl-D-glucosamine 6-phosphate [cytosol] + Pyruvate [cytosol] | several | - | k141_19_201 or k141_19_405 or (k141_19_201 and k141_19_405) | -
ADEt2rpp: Adenine transport via proton symport (reversible) (periplasm) | Adenine [periplasm] + H+ [periplasm] -> Adenine [cytosol] + H+ [cytosol] | several | - | k141_19_318 or k141_21_314 | -
AKGt2rpp: 2-oxoglutarate reversible transport via symport (periplasm) | 2-Oxoglutarate [periplasm] + H+ [periplasm] -> 2-Oxoglutarate [cytosol] + H+ [cytosol] | several | - | k141_21_448 | -
ALAALAabcpp: D-alanyl-D-alanine (DalaDala) transport via ABC system (periplasm) | D-Alanyl-D-alanine [periplasm] + ATP [cytosol] + H2O [cytosol] -> ADP [cytosol] + D-Alanyl-D-alanine [cytosol] + H+ [cytosol] + Phosphate [cytosol] | several | - | (k141_15_90 and k141_21_555 and k141_21_556) or (k141_15_120 and k141_15_88 and k141_19_340 and k141_21_555) or (k141_15_118 and k141_15_120 and k141_15_87 and k141_15_88 and k141_15_91) or (k141_15_118 and k141_15_120 and k141_15_87 and k141_15_91 and k141_21_556) or (k141_15_120 and k141_15_87 and k141_15_88 and k141_15_91 and k141_19_339) or (k141_15_120 and k141_15_88 and k141_15_91 and k141_19_340 and k141_21_555) or (k141_15_120 and k141_15_88 and k141_19_340 and k141_21_555 and k141_23_38) | -
ALAabcpp: L-alanine transport via ABC system (periplasm) | L-Alanine [periplasm] + ATP [cytosol] + H2O [cytosol] -> ADP [cytosol] + L-Alanine [cytosol] + H+ [cytosol] + Phosphate [cytosol] | several | - | k141_19_500 and k141_19_501 and k141_19_502 and k141_19_503 | -
ALAt2pp: L-alanine transport in via proton symport (periplasm) | L-Alanine [periplasm] + H+ [periplasm] -> L-Alanine [cytosol] + H+ [cytosol] | several | - | k141_19_104 | -
ARGAGMt7pp: Arginine/agmatine antiport (periplasm) | Agmatine [cytosol] + L-Arginine [periplasm] <-> Agmatine [periplasm] + L-Arginine [cytosol] | several | - | - | -
ARGabcpp: L-arginine transport via ABC system (periplasm) | L-Arginine [periplasm] + ATP [cytosol] + H2O [cytosol] -> ADP [cytosol] + L-Arginine [cytosol] + H+ [cytosol] + Phosphate [cytosol] | several | 3.6.3.21 | k141_20_4 or (k141_15_256 and k141_19_524) or (k141_17_8 and k141_21_438) or (k141_19_120 and k141_21_438) or (k141_19_524 and k141_19_525) or (k141_19_525 and k141_21_438) or (k141_20_4 and k141_21_438) or (k141_21_442 and k141_21_443) or (k141_19_523 and k141_19_525 and k141_21_438) or (k141_19_524 and k141_21_441 and k141_21_537) | -
ARGt2pp: L lysine transport in via proton symport  periplasm | L-Arginine [periplasm] + H+ [periplasm] -> L-Arginine [cytosol] + H+ [cytosol] | several | - | k141_23_65 | -
ASPabcpp: L-aspartate transport via ABC system (periplasm) | L-Aspartate [periplasm] + ATP [cytosol] + H2O [cytosol] -> ADP [cytosol] + L-Aspartate [cytosol] + H+ [cytosol] + Phosphate [cytosol] | several | 3.6.3.21 | (k141_17_15 and k141_21_441) or (k141_21_439 and k141_21_441) or (k141_21_441 and k141_21_538) or (k141_19_524 and k141_21_441 and k141_21_537) | -
BALAt2pp: Beta-alanine transport in via proton symport (periplasm) | Beta-Alanine [periplasm] + H+ [periplasm] -> Beta-Alanine [cytosol] + H+ [cytosol] | several | - | k141_19_104 | -
BCT1_syn: Bicarbonate transport via ABC system (periplasm) | ATP [cytosol] + H2O [cytosol] + Bicarbonate [periplasm] -> ADP [cytosol] + H+ [cytosol] + Bicarbonate [cytosol] + Phosphate [cytosol] | several | - | k141_21_309 | -
BZALCt2pp: Benzyl alcohol transport in via proton symport (periplasm) | Benzyl alcohol [periplasm] + H+ [periplasm] -> Benzyl alcohol [cytosol] + H+ [cytosol] | several | - | - | -
CA2abcpp: Calcium transport via ABC system (periplasm) | ATP [cytosol] + Calcium [periplasm] + H2O [cytosol] -> ADP [cytosol] + Calcium [cytosol] + H+ [cytosol] + Phosphate [cytosol] | several | 3.6.3.8 | k141_15_81 or k141_8_3 | -
CELBpts: Cellobiose transport via PEPPyr PTS | Cellobiose [extracellular space] + Phosphoenolpyruvate [cytosol] -> 6-Phospho-beta-D-glucosyl-(1,4)-D-glucose [cytosol] + Pyruvate [cytosol] | several | - | k141_19_201 | -
CGLYabcpp: L-Cysteinylglycine (Cys-Gly) transport via ABC system (periplasm) | ATP [cytosol] + Cys Gly [periplasm] + H2O [cytosol] -> ADP [cytosol] + Cys Gly [cytosol] + H+ [cytosol] + Phosphate [cytosol] | several | - | (k141_15_120 and k141_15_88 and k141_19_340 and k141_21_555) or (k141_15_118 and k141_15_120 and k141_15_87 and k141_15_88 and k141_15_91) or (k141_15_118 and k141_15_120 and k141_15_87 and k141_15_91 and k141_21_556) or (k141_15_120 and k141_15_87 and k141_15_88 and k141_15_91 and k141_19_339) or (k141_15_120 and k141_15_88 and k141_15_91 and k141_19_340 and k141_21_555) or (k141_15_120 and k141_15_88 and k141_19_340 and k141_21_555 and k141_23_38) | -
CHLabcpp: Choline transport via ABC system (periplasm) | ATP [cytosol] + Choline [periplasm] + H2O [cytosol] -> ADP [cytosol] + Choline [cytosol] + H+ [cytosol] + Phosphate [cytosol] | several | - | k141_19_518 | -
CHTBSptspp: Chitobiose transport via PEP:Pyr PTS (periplasm) | N,N'-diacetylchitobiose [periplasm] + Phosphoenolpyruvate [cytosol] -> Diacetylchitobiose-6-phosphate [cytosol] + Pyruvate [cytosol] | several | - | k141_19_201 | -
CITt_kt: Citrate proton symport periplasm | Citrate [periplasm] + H+ [periplasm] -> Citrate [cytosol] + H+ [cytosol] | several | - | k141_21_448 | -
CMt2ppi: Chloramphenicol transport via diffusion  periplasm to cytosol | Chloramphenicol [periplasm] -> Chloramphenicol [cytosol] | several | - | - | -
CO2tpp: CO2 transporter via diffusion (periplasm) | CO2 [periplasm] <-> CO2 [cytosol] | several | - | none (spontaneous) | -
CREATtpp: Creatine transport via proton symport  reversible  periplasm | Creatine cytosol [periplasm] + H+ [periplasm] -> Creatine cytosol [cytosol] + H+ [cytosol] | several | - | k141_21_448 | -
CRNabcpp: L-carnitine transport via ABC system (periplasm) | ATP [cytosol] + L-Carnitine [periplasm] + H2O [cytosol] -> ADP [cytosol] + L-Carnitine [cytosol] + H+ [cytosol] + Phosphate [cytosol] | several | - | k141_21_26 or k141_21_532 or (k141_21_26 and k141_22_34) | -
CRNt2rpp: L-carnitine outward transport (H+ antiport) | L-Carnitine [periplasm] + H+ [periplasm] -> L-Carnitine [cytosol] + H+ [cytosol] | several | - | k141_21_448 | -
CRTNtpp: Cretinine transport via proton symport  reversible  periplasm | Creatinine [periplasm] + H+ [periplasm] -> Creatinine [cytosol] + H+ [cytosol] | several | - | - | -
CTBTabcpp: Crotonobetaine transport via ABC system (periplasm) | ATP [cytosol] + Crotonobetaine [periplasm] + H2O [cytosol] -> ADP [cytosol] + Crotonobetaine [cytosol] + H+ [cytosol] + Phosphate [cytosol] | several | - | k141_21_26 or k141_21_532 or (k141_21_26 and k141_22_34) | -
CTBTt2rpp: Cronobetaine outward transport (H+ antiport) | Crotonobetaine [periplasm] + H+ [periplasm] <-> Crotonobetaine [cytosol] + H+ [cytosol] | several | - | k141_21_448 | -
CUabcpp: Copper transport via ABC system (periplasm) | ATP [cytosol] + Copper [periplasm] + H2O [cytosol] -> ADP [cytosol] + Copper [cytosol] + H+ [cytosol] + Phosphate [cytosol] | several | 3.6.3.4 | k141_16_22 or k141_21_338 | -
CYTDt2pp: Cytidine transport in via proton symport (periplasm) | Cytidine [periplasm] + H+ [periplasm] -> Cytidine [cytosol] + H+ [cytosol] | several | - | - | -
Cotpp: Co transport via diffusion (periplasm to cytosol) | Carbon monoxide [periplasm] <-> Carbon monoxide [cytosol] | several | - | none (spontaneous) | -
DALAabcpp: D-alanine transport via ABC peptide transporter | D-Alanine [periplasm] + ATP [cytosol] + H2O [cytosol] -> ADP [cytosol] + D-Alanine [cytosol] + H+ [cytosol] + Phosphate [cytosol] | several | - | k141_19_500 and k141_19_501 and k141_19_502 and k141_19_503 | -
DALAt2pp: D-alanine transport in via proton symport (periplasm) | D-Alanine [periplasm] + H+ [periplasm] -> D-Alanine [cytosol] + H+ [cytosol] | several | - | k141_19_104 | -
DSERt2pp: D-serine transport in via proton symport (periplasm) | H+ [periplasm] + D-Serine [periplasm] -> H+ [cytosol] + D-Serine [cytosol] | several | - | k141_19_104 | -
DXYLUDtpp: 1-deoxy-d-xyluose transport | 1-deoxy-D-xylulose [periplasm] + H+ [periplasm] -> 1-deoxy-D-xylulose [cytosol] + H+ [cytosol] | several | - | - | -
ETHAt2pp: Ethanolamine transport in via proton symport | Ethanolamine [periplasm] + H+ [periplasm] -> Ethanolamine [cytosol] + H+ [cytosol] | several | - | k141_21_547 | -
FALDtpp: Formaldehyde transport via diffusion (periplasm) | Formaldehyde [periplasm] <-> Formaldehyde [cytosol] | several | - | none (spontaneous) | -
FEENTER2tpp: Enterochelin transport2 via ABC system periplasm | ATP [cytosol] + Enterochelin [cytosol] + H2O [cytosol] -> ADP [cytosol] + Enterochelin [periplasm] + H+ [cytosol] + Phosphate [cytosol] | several | - | k141_7_14 | -
FRUpts2pp: Fructose transport via PEP:Pyr PTS (f6p generating) (periplasm) | D-Fructose [periplasm] + Phosphoenolpyruvate [cytosol] -> D-Fructose 6-phosphate [cytosol] + Pyruvate [cytosol] | several | - | k141_19_201 | -
FRUptspp: D-fructose transport via PEP:Pyr PTS (periplasm) | D-Fructose [periplasm] + Phosphoenolpyruvate [cytosol] -> D-Fructose 1-phosphate [cytosol] + Pyruvate [cytosol] | several | - | k141_19_201 | -
G3PCabcpp: Sn-glycerol-3-phosphocholine transport via ABC system (periplasm) | ATP [cytosol] + Sn-Glycero-3-phosphocholine [periplasm] + H2O [cytosol] -> ADP [cytosol] + Sn-Glycero-3-phosphocholine [cytosol] + H+ [cytosol] + Phosphate [cytosol] | several | - | (k141_17_23 and k141_20_9 and k141_4_6) or (k141_17_23 and k141_4_6 and k141_9_7) | -
G3PEabcpp: Sn-glycerol-3-phosphoethanolamine transport via ABC system (periplasm) | ATP [cytosol] + Sn-Glycero-3-phosphoethanolamine [periplasm] + H2O [cytosol] -> ADP [cytosol] + Sn-Glycero-3-phosphoethanolamine [cytosol] + H+ [cytosol] + Phosphate [cytosol] | several | - | (k141_17_23 and k141_20_9 and k141_4_6) or (k141_17_23 and k141_4_6 and k141_9_7) | -
G3PGabcpp: Sn-glycerol-3-phosphoglycerol transport via ABC system (periplasm) | ATP [cytosol] + Glycerophosphoglycerol [periplasm] + H2O [cytosol] -> ADP [cytosol] + Glycerophosphoglycerol [cytosol] + H+ [cytosol] + Phosphate [cytosol] | several | - | (k141_17_23 and k141_20_9 and k141_4_6) or (k141_17_23 and k141_4_6 and k141_9_7) | -
G3PIabcpp: Sn-glycerol-3-phosphoethanolamine transport via ABC system (periplasm) | ATP [cytosol] + Sn-Glycero-3-phospho-1-inositol [periplasm] + H2O [cytosol] -> ADP [cytosol] + Sn-Glycero-3-phospho-1-inositol [cytosol] + H+ [cytosol] + Phosphate [cytosol] | several | - | (k141_17_23 and k141_20_9 and k141_4_6) or (k141_17_23 and k141_4_6 and k141_9_7) | -
GALabcpp: D-galactose transport via ABC system (periplasm) | ATP [cytosol] + D-Galactose [periplasm] + H2O [cytosol] -> ADP [cytosol] + D-Galactose [cytosol] + H+ [cytosol] + Phosphate [cytosol] | several | 3.6.3.17 | k141_21_430 or (k141_21_428 and k141_21_429 and k141_21_431) or (k141_21_428 and k141_21_429 and k141_21_430 and k141_21_431) | -
GLCNt2rpp: D-gluconate transport via proton symport, reversible (periplasm) | D-Gluconate [periplasm] + H+ [periplasm] -> D-Gluconate [cytosol] + H+ [cytosol] | several | - | k141_19_233 | -
GLCabcpp: D-glucose transport via ABC system (periplasm) | ATP [cytosol] + D-Glucose [periplasm] + H2O [cytosol] -> ADP [cytosol] + D-Glucose [cytosol] + H+ [cytosol] + Phosphate [cytosol] | several | 3.6.3.17 | k141_21_430 or (k141_17_23 and k141_19_488 and k141_7_31) | -
GLCptspp: D-glucose transport via PEP:Pyr PTS (periplasm) | D-Glucose [periplasm] + Phosphoenolpyruvate [cytosol] -> D-Glucose 6-phosphate [cytosol] + Pyruvate [cytosol] | several | - | k141_19_201 | -
GLNabcpp: L-glutamine transport via ABC system (periplasm) | ATP [cytosol] + L-Glutamine [periplasm] + H2O [cytosol] -> ADP [cytosol] + L-Glutamine [cytosol] + H+ [cytosol] + Phosphate [cytosol] | several | 3.6.3.21 | (k141_19_525 and k141_21_443) or (k141_21_441 and k141_21_443) or (k141_21_442 and k141_21_443) | -
GLUTARt2rpp: Glutarate reversible transport via symport  periplasm | Glutarate [periplasm] + H+ [periplasm] -> Glutarate [cytosol] + H+ [cytosol] | several | - | k141_21_448 | -
GLUabcpp: L-glutamate transport via ABC system (periplasm) | ATP [cytosol] + L-Glutamate [periplasm] + H2O [cytosol] -> ADP [cytosol] + L-Glutamate [cytosol] + H+ [cytosol] + Phosphate [cytosol] | several | 3.6.3.21 | (k141_17_15 and k141_21_441) or (k141_21_439 and k141_21_441) or (k141_21_441 and k141_21_538) or (k141_19_524 and k141_21_441 and k141_21_537) | -
GLYALDtpp: Glyceraldehyde facilitated diffusion (periplasm) | D-Glyceraldehyde [periplasm] <-> D-Glyceraldehyde [cytosol] | several | - | k141_23_13 | -
GLYC3Pabcpp: Sn-Glycerol 3-phosphate transport via ABC system (periplasm) | ATP [cytosol] + Glycerol 3-phosphate [periplasm] + H2O [cytosol] -> ADP [cytosol] + Glycerol 3-phosphate [cytosol] + H+ [cytosol] + Phosphate [cytosol] | several | 3.6.3.20 | (k141_17_23 and k141_20_9 and k141_4_6) or (k141_17_23 and k141_4_6 and k141_9_7) | -
GLYCtpp: Glycerol transport via channel (periplasm) | Glycerol [cytosol] <-> Glycerol [periplasm] | several | - | k141_23_13 (can also be spontaneous) | -
GSNt2pp: Guanosine transport in via proton symport (periplasm) | Guanosine [periplasm] + H+ [periplasm] -> Guanosine [cytosol] + H+ [cytosol] | several | - | - | -
GUAt2pp: Guanine transport in via proton symport (periplasm) | Guanine [periplasm] + H+ [periplasm] -> Guanine [cytosol] + H+ [cytosol] | several | - | k141_19_318 or k141_21_314 | -
GUAtpp: Guanine transport via diffusion (periplasm) | Guanine [periplasm] <-> Guanine [cytosol] | several | - | k141_19_318 | -
H2Otpp: H2O transport via diffusion (periplasm) | H2O [periplasm] <-> H2O [cytosol] | several | - | none (spontaneous) | -
HG2tppi: Mercury  Hg2  transport via diffusion  periplasm to cytoplasm | Mercury charged 2 [periplasm] -> Mercury charged 2 [cytosol] | several | - | - | -
HISabcpp: L-histidine transport via ABC system (periplasm) | ATP [cytosol] + H2O [cytosol] + L-Histidine [periplasm] -> ADP [cytosol] + H+ [cytosol] + L-Histidine [cytosol] + Phosphate [cytosol] | several | 3.6.3.21 | k141_20_4 or (k141_19_525 and k141_21_438) or (k141_19_524 and k141_21_441 and k141_21_537) or (k141_20_4 and k141_21_438 and k141_21_440) or (k141_19_500 and k141_19_501 and k141_19_502 and k141_19_503) | -
HISt2rpp: L-histidine reversible transport via proton symport (periplasm) | H+ [periplasm] + L-Histidine [periplasm] -> H+ [cytosol] + L-Histidine [cytosol] | several | - | k141_19_96 | -
HXANt2pp: Hypoxanthine transport in via proton symport (periplasm) | H+ [periplasm] + Hypoxanthine [periplasm] -> H+ [cytosol] + Hypoxanthine [cytosol] | several | - | k141_19_318 | -
HYXNtpp: Hypoxanthine transport (periplasm) | Hypoxanthine [periplasm] <-> Hypoxanthine [cytosol] | several | - | k141_19_318 | -
IDONt2rpp: L-idonate transport via proton symport, reversible (periplasm) | H+ [periplasm] + L-Idonate [periplasm] -> H+ [cytosol] + L-Idonate [cytosol] | several | 3.6.3 | k141_19_233 | -
LEUabcpp: L-leucine transport via ABC system (periplasm) | ATP [cytosol] + H2O [cytosol] + L-Leucine [periplasm] -> ADP [cytosol] + H+ [cytosol] + L-Leucine [cytosol] + Phosphate [cytosol] | several | - | (k141_19_524 and k141_21_441 and k141_21_537) or (k141_19_500 and k141_19_501 and k141_19_502 and k141_19_503) | -
LYSabcpp: L-lysine transport via ABC system (periplasm) | ATP [cytosol] + H2O [cytosol] + L-Lysine [periplasm] -> ADP [cytosol] + H+ [cytosol] + L-Lysine [cytosol] + Phosphate [cytosol] | several | 3.6.3.21 | k141_20_4 or (k141_19_524 and k141_19_525) or (k141_19_525 and k141_21_438) or (k141_20_2 and k141_21_441) or (k141_20_4 and k141_21_438) or (k141_21_442 and k141_21_443) or (k141_17_15 and k141_21_442 and k141_21_535) or (k141_19_523 and k141_19_525 and k141_21_438) | -
LYSt2pp: L-lysine transport in via proton symport (periplasm) | H+ [periplasm] + L-Lysine [periplasm] -> H+ [cytosol] + L-Lysine [cytosol] | several | - | k141_23_65 | -
MALTHXabcpp: Maltohexaose transport via ABC system (periplasm) | ATP [cytosol] + H2O [cytosol] + Maltohexaose [periplasm] -> ADP [cytosol] + H+ [cytosol] + Maltohexaose [cytosol] + Phosphate [cytosol] | several | - | (k141_17_23 and k141_18_28 and k141_20_9) or (k141_17_23 and k141_18_28 and k141_22_34) or (k141_17_23 and k141_20_9 and k141_7_19) | -
MALTabcpp: Maltose transport via ABC system (periplasm) | ATP [cytosol] + H2O [cytosol] + Maltose [periplasm] -> ADP [cytosol] + H+ [cytosol] + Maltose [cytosol] + Phosphate [cytosol] | several | 3.6.3.19 | (k141_17_23 and k141_18_28 and k141_20_9) or (k141_17_23 and k141_18_28 and k141_22_34) or (k141_17_23 and k141_20_9 and k141_7_19) | -
MALTptspp: Maltose transport via PEP:Pyr PTS (periplasm) | Maltose [periplasm] + Phosphoenolpyruvate [cytosol] -> Maltose 6'-phosphate [cytosol] + Pyruvate [cytosol] | several | - | k141_19_201 | -
MANptspp: D-mannose transport via PEP:Pyr PTS (periplasm) | D-Mannose [periplasm] + Phosphoenolpyruvate [cytosol] -> D-Mannose 6-phosphate [cytosol] + Pyruvate [cytosol] | several | - | k141_19_201 | -
MEOHtrpp: Methanol reversible transport via diffusion (periplasm) | Methanol [periplasm] <-> Methanol [cytosol] | several | - | none (spontaneous) | -
METDabcpp: D-methionine transport via ABC system (periplasm) | ATP [cytosol] + H2O [cytosol] + D-Methionine [periplasm] -> ADP [cytosol] + H+ [cytosol] + D-Methionine [cytosol] + Phosphate [cytosol] | several | - | (k141_15_24 and k141_21_532) or (k141_15_22 and k141_15_24 and k141_21_532) | -
METabcpp: L-methionine transport via ABC system (periplasm) | ATP [cytosol] + H2O [cytosol] + L-Methionine [periplasm] -> ADP [cytosol] + H+ [cytosol] + L-Methionine [cytosol] + Phosphate [cytosol] | several | - | (k141_15_24 and k141_21_532) or (k141_15_22 and k141_15_24 and k141_21_532) or (k141_19_524 and k141_21_441 and k141_21_537) | -
MMETt2pp: S-methylmethionine permease (periplasm) | H+ [periplasm] + S-Methyl-L-methionine [periplasm] -> H+ [cytosol] + S-Methyl-L-methionine [cytosol] | several | - | k141_23_65 | -
MNt2pp: Manganese (Mn+2) transport in via proton symport (periplasm) | H+ [periplasm] + Manganese [periplasm] -> H+ [cytosol] + Manganese [cytosol] | several | - | k141_21_74 or k141_22_46 | -
NMNPtpp: NMN permease (periplasm) | NMN [periplasm] -> NMN [cytosol] | several | - | k141_21_157 | -